Nitrogen metabolism - Sphingobium sp. TA15
KEGG pathway spta00910
Organism: Sphingobium sp. TA15 (Prokaryotes > Bacteria > Alphaproteobacteria > Sphingobium)
The steps and any description are KEGG's general ones. This genome's genes are matched to them by orthology.
Only part of this genome's gene assignments is listed here.
Class: Metabolism > Energy metabolism

The biological process of the nitrogen cycle is a complex interplay among different microorganisms catalyzing different reactions, where nitrogen is found in various oxidation states ranging from +5 in nitrate to -3 in ammonia. The core nitrogen cycle involves four reduction pathways and two oxidation pathways. Nitrogen fixation is the process of reducing atmospheric molecular nitrogen to ammonia, a biologically useful reduced form incorporated into amino acids and other vital compounds. The ability of fixing atmospheric nitrogen by the nitrogenase enzyme complex is present in restricted prokaryotes (diazotrophs). The other reduction pathways are assimilatory nitrate reduction and dissimilatory nitrate reduction both for conversion to ammonia, and denitrification. Denitrification is a respiration in which nitrate or nitrite is reduced as a terminal electron acceptor under low oxygen or anoxic conditions, producing gaseous nitrogen compounds (N2, NO and N2O) to the atmosphere. The two oxidation pathways are nitrification and anaerobic ammonium oxidation (anammox). Nitrification is the oxidation of ammonia (NH3) with oxygen into nitrite followed by the oxidation of nitrite into nitrate. The first step is performed by ammonia-oxidizing microorganisms (e.g., Nitrosomonas and Nitrosococcus) and the second step by nitrite-oxidizing microorganisms (e.g., Nitrobacter). Anammox is a biochemical process of oxidizing ammonium (NH4+) into dinitrogen gas (N2) using nitrite as an electron acceptor. It occurs in the anammoxosome, a membrane bound compartment inside the cytoplasm, of anammox bacteria (e.g., Planctomycetes).

## Assimilatory nitrate reduction, nitrate => ammonia (module M00531, complete in this genome)
1) Nitrate => Nitrite. Reaction R00791 or R00794 or R00796 or R00798.
2) Nitrite => Ammonia. Ammonia + 3 NAD+ + 2 H2O <=> Nitrite + 3 NADH + 3 H+ (R00787, EC 1.7.1.4). Catalysed by nitrite reductase [NAD(P)H] large subunit: nirB (Sj15T_21170). Alternatively: Ammonia + 3 NADP+ + 2 H2O <=> Nitrite + 3 NADPH + 3 H+ (R00789, EC 1.7.1.4). Catalysed by nitrite reductase [NAD(P)H] large subunit: nirB.

## Further reactions
  Ammonia => L-Glutamine. ATP + L-Glutamate + Ammonia <=> ADP + Orthophosphate + L-Glutamine (R00253, EC 6.3.1.2). Catalysed by glutamine synthetase: glnA3 (Sj15T_12280).
  L-Glutamate <=> Ammonia. L-Glutamate + NAD+ + H2O <=> 2-Oxoglutarate + Ammonia + NADH + H+ (R00243, EC 1.4.1.2). Catalysed by glutamate dehydrogenase: Sj15T_01010.
  L-Glutamate <=> Ammonia. L-Glutamate + NADP+ + H2O <=> 2-Oxoglutarate + Ammonia + NADPH + H+ (R00248, EC 1.4.1.13). Catalysed by glutamate synthase (NADPH) large chain: Sj15T_29740; glutamate synthase (NADPH) small chain: gltD (Sj15T_29760).
  L-Glutamine => L-Glutamate. 2 L-Glutamate + NADP+ <=> L-Glutamine + 2-Oxoglutarate + NADPH + H+ (R00114, EC 1.4.1.13). Catalysed by glutamate synthase (NADPH) large chain: Sj15T_29740; glutamate synthase (NADPH) small chain: gltD.

## Other genes on the map
  narK (Sj15T_21180): MFS transporter, NNP family, nitrate/nitrite transporter [K02575]
  nrtA (Sj15T_07840): nitrate/nitrite transport system substrate-binding protein [K15576]
  nrtB (Sj15T_07850): nitrate/nitrite transport system permease protein [K15577]
  nrtD (Sj15T_07860): nitrate/nitrite transport system ATP-binding protein [K15578; EC 7.3.2.4]

## Modules complete in this genome
  Assimilatory nitrate reduction, nitrate => ammonia (M00531)
